One subsystem of bin6.mdl (vicru93/Community-scale-metabolic-modelling-in-AD), a genome-scale metabolic model of an organism or community that the file does not name: 18 reactions and 26 genes.
The model file names no subsystems; reactions are grouped by the subsystem or pathway that their identifiers have in BiGG, VMH, KEGG or MetaCyc, so a group may be only a fragment of its pathway.

1. ATP:(R)-glycerate 3-phosphotransferase, EC 2.7.1.31
   ATP + Glycerate -> ADP + H+ + 3-Phosphoglycerate  (cytosol)
   Genes: bin6.fa_assembly.RAST.CDS.757_mRNA and bin6.fa_assembly.RAST.CDS.757

2. 3-Phospho-D-glycerate:NAD+ 2-oxidoreductase, EC 1.1.1.95
   NAD + 3-Phosphoglycerate <-> NADH + H+ + 3-Phosphonooxypyruvate  (cytosol)
   Genes: bin6.fa_assembly.RAST.CDS.1632 and bin6.fa_assembly.RAST.CDS.843 and bin6.fa_assembly.RAST.CDS.1632_mRNA and bin6.fa_assembly.RAST.CDS.843_mRNA and bin6.fa_assembly.RAST.CDS.1560_mRNA and bin6.fa_assembly.RAST.CDS.1560

3. 3-Phosphoserine:2-oxoglutarate aminotransferase, EC 2.6.1.52
   L-Glutamate + 3-Phosphonooxypyruvate -> 2-Oxoglutarate + phosphoserine  (cytosol)

4. O-phospho-L-serine phosphohydrolase, EC 3.1.3.3
   H2O + phosphoserine -> Phosphate + L-Serine  (cytosol)
   Genes: bin6.fa_assembly.RAST.CDS.2378

5. 5,10-Methylenetetrahydrofolate:glycine hydroxymethyltransferase, EC 2.1.2.1
   L-Serine + Tetrahydrofolate -> H2O + Glycine + 5-10-Methylenetetrahydrofolate  (cytosol)

6. glycine:lipoylprotein oxidoreductase (decarboxylating and acceptor-aminomethylating), EC 1.4.4.2
   Glycine + H+ + Lipoylprotein -> CO2 + S-Aminomethyldihydrolipoylprotein  (cytosol)
   Genes: (bin6.fa_assembly.RAST.CDS.259 and bin6.fa_assembly.RAST.CDS.259_mRNA) or (bin6.fa_assembly.RAST.CDS.1916_mRNA and bin6.fa_assembly.RAST.CDS.1916)

7. S-aminomethyldihydrolipoylprotein:(6S)-tetrahydrofolate aminomethyltransferase (ammonia-forming), EC 2.1.2.10
   Tetrahydrofolate + S-Aminomethyldihydrolipoylprotein -> NH3 + 5-10-Methylenetetrahydrofolate + Dihydrolipolprotein  (cytosol)
   Genes: bin6.fa_assembly.RAST.CDS.178 and bin6.fa_assembly.RAST.CDS.178_mRNA

8. dihydrolipoylprotein:NAD+ oxidoreductase, EC 1.8.1.4
   NAD + Dihydrolipolprotein <-> NADH + H+ + Lipoylprotein  (cytosol)
   Genes: bin6.fa_assembly.RAST.CDS.1503_mRNA and bin6.fa_assembly.RAST.CDS.1503

9. L-threonine acetaldehyde-lyase (glycine-forming), EC 4.1.2.5
   L-Threonine <-> Glycine + Acetaldehyde  (cytosol)
   Genes: bin6.fa_assembly.RAST.CDS.669 and bin6.fa_assembly.RAST.CDS.669_mRNA

10. L-Allothreonine acetaldehyde-lyase, EC 4.1.2.48, 4.1.2.49, 4.1.2.5
   L-Allothreonine <-> Glycine + Acetaldehyde  (cytosol)
   Genes: bin6.fa_assembly.RAST.CDS.669 and bin6.fa_assembly.RAST.CDS.669_mRNA

11. Acetyl-CoA:glycine C-acetyltransferase, EC 2.3.1.29
   Acetyl-CoA + Glycine -> CoA + L-2-Amino-acetoacetate  (cytosol)
   Genes: bin6.fa_assembly.RAST.CDS.2319 and bin6.fa_assembly.RAST.CDS.2319_mRNA

12. L-Threonine:NAD+ oxidoreductase, EC 1.1.1.103
   NAD + L-Threonine <-> NADH + H+ + L-2-Amino-acetoacetate  (cytosol)
   Genes: bin6.fa_assembly.RAST.CDS.2380

13. L-Homoserine:NAD+ oxidoreductase, EC 1.1.1.3
   NAD + L-Homoserine <-> NADH + H+ + L-Aspartate4-semialdehyde  (cytosol)
   Genes: bin6.fa_assembly.RAST.CDS.464 and bin6.fa_assembly.RAST.CDS.1781 and bin6.fa_assembly.RAST.CDS.464_mRNA and bin6.fa_assembly.RAST.CDS.1781_mRNA

14. L-Homoserine:NADP+ oxidoreductase, EC 1.1.1.3
   NADP + L-Homoserine <-> NADPH + H+ + L-Aspartate4-semialdehyde  (cytosol)
   Genes: bin6.fa_assembly.RAST.CDS.464 and bin6.fa_assembly.RAST.CDS.1781 and bin6.fa_assembly.RAST.CDS.464_mRNA and bin6.fa_assembly.RAST.CDS.1781_mRNA

15. ATP:L-homoserine O-phosphotransferase, EC 2.7.1.39
   ATP + L-Homoserine -> ADP + H+ + O-Phospho-L-homoserine  (cytosol)
   Genes: bin6.fa_assembly.RAST.CDS.2378

16. ATP:L-aspartate 4-phosphotransferase, EC 2.7.2.4
   ATP + L-Aspartate -> 4-Phospho-L-aspartate + ADP  (cytosol)

17. L-Aspartate-4-semialdehyde:NADP+ oxidoreductase (phosphorylating), EC 1.2.1.11
   NADPH + H+ + 4-Phospho-L-aspartate -> NADP + Phosphate + L-Aspartate4-semialdehyde  (cytosol)

18. Glycine:2-oxoglutarate aminotransferase, EC 2.6.1.44, 2.6.1.4
   L-Glutamate + Glyoxalate -> 2-Oxoglutarate + Glycine  (cytosol)

Genes: bin6.fa_assembly.RAST.CDS.1503_mRNA, bin6.fa_assembly.RAST.CDS.1503, bin6.fa_assembly.RAST.CDS.757_mRNA, bin6.fa_assembly.RAST.CDS.757, bin6.fa_assembly.RAST.CDS.464, bin6.fa_assembly.RAST.CDS.1781, bin6.fa_assembly.RAST.CDS.464_mRNA, bin6.fa_assembly.RAST.CDS.1781_mRNA, bin6.fa_assembly.RAST.CDS.2378, bin6.fa_assembly.RAST.CDS.259, bin6.fa_assembly.RAST.CDS.259_mRNA, bin6.fa_assembly.RAST.CDS.1916_mRNA, bin6.fa_assembly.RAST.CDS.1916, bin6.fa_assembly.RAST.CDS.1632, bin6.fa_assembly.RAST.CDS.843, bin6.fa_assembly.RAST.CDS.1632_mRNA, bin6.fa_assembly.RAST.CDS.843_mRNA, bin6.fa_assembly.RAST.CDS.1560_mRNA, bin6.fa_assembly.RAST.CDS.1560, bin6.fa_assembly.RAST.CDS.178, bin6.fa_assembly.RAST.CDS.178_mRNA, bin6.fa_assembly.RAST.CDS.2380, bin6.fa_assembly.RAST.CDS.669, bin6.fa_assembly.RAST.CDS.669_mRNA, bin6.fa_assembly.RAST.CDS.2319, bin6.fa_assembly.RAST.CDS.2319_mRNA

Subsystem: Glycine, serine and threonine metabolism